Path2Models BMID000000141093: D-Alanine metabolism
Organism: Amycolatopsis mediterranei (strain U-32)
2 reactions and 7 genes.
The model assigns no subsystems; reactions are grouped by the KEGG pathway of their KEGG reaction, so a group may be only a fragment of its pathway. Arrows are two-way because the pipeline did not curate directions.

1. D-alanine:D-alanine ligase (ADP-forming) (MNXR614_i), EC 6.3.2.4
   H(+) + D-alanyl-D-alanine + ADP + phosphate ⇌ 2 D-alanine zwitterion + ATP  (intracellular)
   Genes: AMED_1742 or AMED_9358 or MetaCyc_GCZN_1750_MONOMER or MetaCyc_GCZN_8216_MONOMER or MetaCyc_GCZN_9284_MONOMER

2. alanine racemase (MNXR626_i), EC 5.1.1.1
   D-alanine zwitterion ⇌ L-alanine zwitterion  (intracellular)
   Genes: AMED_0741 or MetaCyc_GCZN_750_MONOMER

Genes: AMED_1742, AMED_9358, MetaCyc_GCZN_1750_MONOMER, MetaCyc_GCZN_8216_MONOMER, MetaCyc_GCZN_9284_MONOMER, AMED_0741, MetaCyc_GCZN_750_MONOMER